Cardiolipin Biosynthesis CL(16:0/22:6(4Z,7Z,10Z,13Z,16Z,19Z)/18:1(9Z)/16:0) (SMP0068911, PW069924)

Organism: Mus musculus
Category: Metabolic

Summary:
Cardiolipin (CL) is an important component of the inner mitochondrial membrane where it constitutes about 20% of the total lipid composition. It is essential for the optimal function of numerous enzymes that are involved in mitochondrial energy metabolism (Wikipedia). Cardiolipin biosynthesis occurs mainly in the mitochondria, but there also exists an alternative synthesis route for CDP-diacylglycerol that takes place in the endoplasmic reticulum. This second route may supplement this pathway. All membrane-localized enzymes are coloured dark green in the image. First, dihydroxyacetone phosphate (or glycerone phosphate) from glycolysis is used by the cytosolic enzyme glycerol-3-phosphate dehydrogenase [NAD(+)] to synthesize sn-glycerol 3-phosphate. Second, the mitochondrial outer membrane enzyme glycerol-3-phosphate acyltransferase esterifies an acyl-group to the sn-1 position of sn-glycerol 3-phosphate to form 1-acyl-sn-glycerol 3-phosphate (lysophosphatidic acid or LPA). Third, the enzyme 1-acyl-sn-glycerol-3-phosphate acyltransferase converts LPA into phosphatidic acid (PA or 1,2-diacyl-sn-glycerol 3-phosphate) by esterifying an acyl-group to the sn-2 position of the glycerol backbone. PA is then transferred to the inner mitochondrial membrane to continue cardiolipin synthesis. Fourth, magnesium-dependent phosphatidate cytidylyltransferase catalyzes the conversion of PA into CDP-diacylglycerol. Fifth, CDP-diacylglycerol--glycerol-3-phosphate 3-phosphatidyltransferase synthesizes phosphatidylglycerophosphate (PGP). Sixth, phosphatidylglycerophosphatase and protein-tyrosine phosphatase dephosphorylates PGP to form phosphatidylglycerol (PG). Last, cardiolipin synthase catalyzes the synthesis of cardiolipin by transferring a phosphatidyl group from a second CDP-diacylglycerol to PG. It requires a divalent metal cation cofactor.

Proteins:
Glycerol-3-phosphate acyltransferase 1, mitochondrial (Gpam, Q61586); Phosphatidylglycerophosphatase and protein-tyrosine phosphatase 1 (Ptpmt1, Q66GT5); CDP-diacylglycerol--glycerol-3-phosphate 3-phosphatidyltransferase, mitochondrial (Pgs1, Q8BHF7); Phosphatidate cytidylyltransferase 2 (Cds2, Q99L43); 1-acyl-sn-glycerol-3-phosphate acyltransferase epsilon (Agpat5, Q9D1E8); Cardiolipin synthase (CMP-forming) (Crls1, Q80ZM8); Glycerol-3-phosphate dehydrogenase [NAD(+)], cytoplasmic (Gpd1, P13707)

Metabolites:
CDP-DG(16:0/22:6(4Z,7Z,10Z,13Z,16Z,19Z)); CDP-DG(18:1(9Z)/16:0); CL(16:0/22:6(4Z,7Z,10Z,13Z,16Z,19Z)/18:1(9Z)/16:0); Coenzyme A; Cytidine monophosphate; Cytidine triphosphate; Dihydroxyacetone phosphate; Docosahexaenoyl-CoA; Glycerol 3-phosphate; Hydrogen Ion; LPA(16:0/0:0); NAD; NADH; PA(16:0/22:6(4Z,7Z,10Z,13Z,16Z,19Z)); PG(16:0/22:6(4Z,7Z,10Z,13Z,16Z,19Z)); PGP(16:0/22:6(4Z,7Z,10Z,13Z,16Z,19Z)); Palmityl-CoA; Phosphate; Pyrophosphate; Water

Steps:
1. NADH + Dihydroxyacetone phosphate + Hydrogen Ion => NAD + Glycerol 3-phosphate; catalysed by Glycerol-3-phosphate dehydrogenase [NAD(+)], cytoplasmic (Gpd1)
2. Palmityl-CoA + Glycerol 3-phosphate => Coenzyme A + LPA(16:0/0:0); catalysed by Glycerol-3-phosphate acyltransferase 1, mitochondrial (Gpam)
3. Docosahexaenoyl-CoA + LPA(16:0/0:0) => Coenzyme A + PA(16:0/22:6(4Z,7Z,10Z,13Z,16Z,19Z)); catalysed by 1-acyl-sn-glycerol-3-phosphate acyltransferase epsilon (Agpat5)
4. Transport: PA(16:0/22:6(4Z,7Z,10Z,13Z,16Z,19Z)) [Mitochondrial Outer Membrane] => PA(16:0/22:6(4Z,7Z,10Z,13Z,16Z,19Z)) [Mitochondrial Inner Membrane]
5. Cytidine triphosphate + PA(16:0/22:6(4Z,7Z,10Z,13Z,16Z,19Z)) => CDP-DG(16:0/22:6(4Z,7Z,10Z,13Z,16Z,19Z)) + Pyrophosphate; catalysed by Phosphatidate cytidylyltransferase 2 (Cds2); EC 2.7.7.41
6. CDP-DG(16:0/22:6(4Z,7Z,10Z,13Z,16Z,19Z)) + Glycerol 3-phosphate => Cytidine monophosphate + PGP(16:0/22:6(4Z,7Z,10Z,13Z,16Z,19Z)); catalysed by CDP-diacylglycerol--glycerol-3-phosphate 3-phosphatidyltransferase, mitochondrial (Pgs1); EC 2.7.8.5
7. Water + PGP(16:0/22:6(4Z,7Z,10Z,13Z,16Z,19Z)) => PG(16:0/22:6(4Z,7Z,10Z,13Z,16Z,19Z)) + Phosphate; catalysed by Phosphatidylglycerophosphatase and protein-tyrosine phosphatase 1 (Ptpmt1)
8. CDP-DG(18:1(9Z)/16:0) + PG(16:0/22:6(4Z,7Z,10Z,13Z,16Z,19Z)) => Cytidine monophosphate + CL(16:0/22:6(4Z,7Z,10Z,13Z,16Z,19Z)/18:1(9Z)/16:0); catalysed by Cardiolipin synthase (CMP-forming) (Crls1)

Linked pathways:
Glycolysis via Dihydroxyacetone phosphate